One subsystem of AGORA 1.03 Haemophilus haemolyticus M19501, a genome-scale metabolic model of Haemophilus haemolyticus M19501: 73 reactions and 36 genes.

reaction | equation | compartment | EC | gene rule | PMID
2,3-Cyclic UMP 3-nucleotidohydrolase | 2,3-cyclic UMP(1-) + H2O -> 3-UMP(2-) + H+ | cytosol | - | g.23309.CDS.1414 | -
2,3-Cyclic CMP 3-nucleotidohydrolase | 2,3-Cyclic CMP + H2O -> 3-cmp + H+ | cytosol | - | g.23309.CDS.1414 | -
2,3-Cyclic AMP 3-nucleotidohydrolase | 2,3-Cyclic AMP + H2O -> 3-AMP(2-) + H+ | cytosol | - | g.23309.CDS.1414 | -
2,3-Cyclic GMP 3-nucleotidohydrolase | 2,3-Cyclic GMP + H2O -> 3-GMP + H+ | cytosol | - | g.23309.CDS.1414 | -
deoxycytidine kinase | ATP + Deoxycytidine <-> ADP + dCMP + H+ | cytosol | - | - | -
Cytidylate Kinase (dCMP) | ATP + dCMP <-> ADP + dCDP | cytosol | 2.7.4.13, 2.7.4.14, 2.7.4.25 | g.23309.CDS.780 | -
adenylate kinase (dCTP) | AMP + dCTP <-> ADP + dCDP | cytosol | - | 1028803.3.peg.789 | -
Nucleoside-Diphosphate Kinase (ATP:dCDP) | ATP + dCDP <-> ADP + dCTP | cytosol | 2.7.4.6 | g.23309.CDS.998 | -
dCTP deaminase | dCTP + H2O + H+ -> dUTP + Ammonium | cytosol | 3.5.4.13 | g.23309.CDS.80 | -
adenylate kinase (dUTP) | AMP + dUTP <-> ADP + dUDP | cytosol | - | 1028803.3.peg.789 | -
Nucleoside-Diphosphate Kinase (ATP:dUDP) | ATP + dUDP <-> ADP + dUTP | cytosol | 2.7.4.6 | g.23309.CDS.998 | -
ATP:dUMP Phosphotransferase | ATP + dUMP <-> ADP + dUDP | cytosol | - | g.23309.CDS.1622 or g.23309.CDS.870 | -
Adenylate Kinase | AMP + ATP <-> 2 ADP | cytosol | 2.7.4.3 | 1028803.3.peg.789 | -
adenylate kinase (Inorganic triphosphate) | AMP + triphosphate(5-) <-> ADP + Diphosphate | cytosol | 2.7.4.3 | g.23309.CDS.262 | -
Adentylate Kinase (GTP) | AMP + GTP <-> ADP + GDP | cytosol | 2.7.4.10, 2.7.4.4 | 1028803.3.peg.789 | -
Adenylate Cyclase | ATP -> 3,5-cyclic AMP(1-) + Diphosphate | cytosol | 4.6.1.1 | (g.23309.CDS.1129 or g.23309.CDS.1799) or (g.23309.CDS.1799 or g.23309.CDS.1129) | -
3, 5-Cyclic-Nucleotide Phosphodiesterase | 3,5-cyclic AMP(1-) + H2O -> AMP + H+ | cytosol | 3.1.4.17, 3.1.4.53 | g.23309.CDS.616 | -
ADPribose Diphosphatase | ADPribose + H2O -> AMP + 2 H+ + alpha-D-Ribose 5-phosphate | cytosol | 3.6.1.13 | g.23309.CDS.714 | -
Adenylosuccinate Synthase | L-aspartate(1-) + GTP + IMP -> N6-(1,2-Dicarboxyethyl)-AMP + GDP + 2 H+ + phosphate | cytosol | 6.3.4.4 | 1028803.3.peg.1541 | -
Ap4A hydrolase | P(1),P(4)-bis(5-adenosyl) tetraphosphate(4-) + H2O -> 2 ADP + 2 H+ | cytosol | 3.6.1.41 | g.23309.CDS.77 or g.23309.CDS.1746 | -
3, 5-Bisphosphate Nucleotidase | H2O + adenosine 3,5-bismonophosphate(4-) -> AMP + phosphate | cytosol | 3.1.3.7, 3.1.3.97 | g.23309.CDS.831 | -
ATPcytidine 5-Phosphotransferase | ATP + Cytidine -> ADP + CMP + H+ | cytosol | 2.7.1.213, 2.7.1.48 | g.23309.CDS.285 | -
cytidine kinase (GTP) | Cytidine + GTP -> CMP + GDP + H+ | cytosol | 2.7.1.213, 2.7.1.48 | g.23309.CDS.285 | -
Cytidylate Kinase (CMP) | ATP + CMP <-> ADP + CDP | cytosol | 2.7.4.14, 2.7.4.25 | g.23309.CDS.780 | -
adenylate kinase (CTP) | AMP + CTP <-> ADP + CDP | cytosol | - | 1028803.3.peg.789 | -
Nucleoside-Diphosphate Kinase (ATP:CDP) | ATP + CDP <-> ADP + CTP | cytosol | 2.7.4.6 | g.23309.CDS.998 | -
dCTP deaminase | CTP + H2O + H+ -> Ammonium + UTP | cytosol | 3.5.4.13 | g.23309.CDS.80 | -
CTP Synthase (NH3) | ATP + Ammonium + UTP -> ADP + CTP + 2 H+ + phosphate | cytosol | 6.3.4.2 | g.23309.CDS.1736 or g.23309.CDS.1311 | -
ribonucleoside-triphosphate reductase (CTP) | CTP + Reduced thioredoxin -> dCTP + H2O + Oxidized thioredoxin | cytosol | 1.17.4.2 | g.23309.CDS.81 | -
UTPcytidine 5-phosphotransferase | Cytidine + UTP -> CMP + H+ + UDP | cytosol | - | g.23309.CDS.285 | -
Nucleoside-Diphosphate Kinase (ATP:UDP) | ATP + UDP <-> ADP + UTP | cytosol | 2.7.4.6 | 1028803.3.peg.688 | -
ribonucleoside-triphosphate reductase (UTP) | Reduced thioredoxin + UTP -> dUTP + H2O + Oxidized thioredoxin | cytosol | 1.17.4.2 | g.23309.CDS.81 | -
Uridine triphosphate:AMP phosphotransferase | AMP + UTP <-> ADP + UDP | cytosol | - | 1028803.3.peg.789 | -
Ribonucleoside-Diphosphate Reductase (CDP) | CDP + Reduced thioredoxin -> dCDP + H2O + Oxidized thioredoxin | cytosol | 1.17.4.1 | g.23309.CDS.1666 or g.23309.CDS.1479 | -
Deoxyguanylate Kinase (dGMP:ATP) | ATP + dGMP <-> ADP + dGDP | cytosol | 2.7.4.12, 2.7.4.13, 2.7.4.8 | g.23309.CDS.870 or g.23309.CDS.870 | -
adenylate kinase (dGTP) | AMP + dGTP <-> ADP + dGDP | cytosol | - | 1028803.3.peg.789 | -
Nucleoside-Diphosphate Kinase (ATP:dGDP) | ATP + dGDP <-> ADP + dGTP | cytosol | 2.7.4.6 | g.23309.CDS.998 | -
Deoxyuridine Kinase (ATP:Deoxyuridine) | ATP + Deoxyuridine -> ADP + dUMP + H+ | cytosol | 2.7.1.145, 2.7.1.21 | g.23309.CDS.291 | -
Thymidylate Synthase | dUMP + 5,10-Methylenetetrahydrofolate -> 7,8-Dihydrofolate + dTMP | cytosol | 2.1.1.45 | g.23309.CDS.530 | -
DTMP Kinase | ATP + dTMP -> ADP + dTDP | cytosol | 2.7.4.12, 2.7.4.13, 2.7.4.9 | g.23309.CDS.1521 or g.23309.CDS.1480 | -
adenylate kinase (dTTP) | AMP + dTTP <-> ADP + dTDP | cytosol | - | 1028803.3.peg.789 | -
Nucleoside-Diphosphate Kinase (ATP:dTDP) | ATP + dTDP <-> ADP + dTTP | cytosol | 2.7.4.6 | g.23309.CDS.998 | -
Deoxyuridine Phosphorylase | Deoxyuridine + phosphate <-> 2-Deoxy-D-ribose 1-phosphate + uracil | cytosol | 2.4.2.1, 2.4.2.2, 2.4.2.3 | g.23309.CDS.151 | -
IMP Dehydrogenase | H2O + IMP + NAD+ -> H+ + NADH + Xanthosine 5-phosphate | cytosol | 1.1.1.205 | 1028803.3.peg.1251 | -
GMP Synthase | ATP + L-glutamine + H2O + Xanthosine 5-phosphate -> AMP + L-glutamate(1-) + GMP + 2 H+ + Diphosphate | cytosol | 6.3.5.2 | 1028803.3.peg.1252 or 1028803.3.peg.1257 | -
Guanylate Kinase (GMP:ATP) | ATP + GMP <-> ADP + GDP | cytosol | 2.7.4.8 | g.23309.CDS.870 or g.23309.CDS.870 | -
guanylate kinase (GMPdATP) | dATP + GMP <-> dADP + GDP | cytosol | 2.7.4.8 | g.23309.CDS.870 | -
adenylate kinase (dATP) | AMP + dATP <-> ADP + dADP | cytosol | - | 1028803.3.peg.789 | -
Nucleoside-Diphosphate Kinase (ATP:dADP) | ATP + dADP <-> ADP + dATP | cytosol | 2.7.4.6 | g.23309.CDS.998 | -
ATP:AMP Phosphotransferase Ec:2.7.4.11 | ATP + dAMP(2-) <-> ADP + dADP | cytosol | - | g.23309.CDS.262 | -
5-Nucleotidase (GMP) | GMP + H2O -> Guanosine + phosphate | cytosol | 3.1.3.5 | g.23309.CDS.15 | -
Guanosine ribohydrolase | Guanosine + H2O -> Guanine + D-ribose | cytosol | 3.2.2.1, 3.2.2.8 | g.23309.CDS.1560 | -
5-Nucleotidase (XMP) | H2O + Xanthosine 5-phosphate -> phosphate + xanthosine | cytosol | 3.1.3.5 | g.23309.CDS.15 | -
Purine-Nucleoside Phosphorylase (Xanthosine) | phosphate + xanthosine <-> alpha-D-Ribose 1-phosphate + Xanthine | cytosol | 2.4.2.-, 2.4.2.1 | g.23309.CDS.151 | -
Purine-Nucleoside Phosphorylase (Adenosine) | Adenosine + phosphate <-> Adenine + alpha-D-Ribose 1-phosphate | cytosol | 2.4.2.1 | g.23309.CDS.151 | -
Xanthosine hydrolase | H2O + xanthosine -> D-ribose + Xanthine | cytosol | 3.2.2.1 | g.23309.CDS.1560 | -
Inosine hydrolase | H2O + Inosine -> Hypoxanthine + D-ribose | cytosol | 3.2.2.1, 3.2.2.2, 3.2.2.8 | g.23309.CDS.1560 | -
Nucleoside-Diphosphate Kinase (ATP:GDP) | ATP + GDP <-> ADP + GTP | cytosol | 2.7.4.6 | g.23309.CDS.998 | -
5-Nucleotidase (dAMP) | dAMP(2-) + H2O -> 2-deoxyadenosine + phosphate | cytosol | 3.1.3.5, 3.1.3.89 | g.23309.CDS.15 | -
5-Nucleotidase (AMP) | AMP + H2O -> Adenosine + phosphate | cytosol | 3.1.3.5 | g.23309.CDS.15 | -
Adenosine Kinase | Adenosine + ATP -> ADP + AMP + H+ | cytosol | 2.7.1.20, 2.7.1.74 | g.23309.CDS.21 | -
5-Nucleotidase (dGMP) | dGMP + H2O -> Deoxyguanosine + phosphate | cytosol | 3.1.3.5, 3.1.3.89 | g.23309.CDS.15 | -
3, 5-Cyclic-Nucleotide Phosphodiesterase | 3,5-cyclic GMP(1-) + H2O -> GMP + H+ | cytosol | 3.1.4.17, 3.1.4.35 | g.23309.CDS.616 | -
guanosine-3,5-bis(diphosphate) 3-diphosphatase | H2O + Guanosine 3,5-bis(diphosphate) -> GDP + Diphosphate | cytosol | 3.1.7.2 | g.23309.CDS.815 | -
Ribonucleoside-Diphosphate Reductase (ADP) | ADP + Reduced thioredoxin -> dADP + H2O + Oxidized thioredoxin | cytosol | 1.17.4.1 | g.23309.CDS.1666 or g.23309.CDS.1479 | -
Ribonucleoside-Diphosphate Reductase (GDP) | GDP + Reduced thioredoxin -> dGDP + H2O + Oxidized thioredoxin | cytosol | 1.17.4.1 | g.23309.CDS.1666 or g.23309.CDS.1479 | -
Ribonucleoside-Diphosphate Reductase (UDP) | Reduced thioredoxin + UDP -> dUDP + H2O + Oxidized thioredoxin | cytosol | 1.17.4.1 | g.23309.CDS.1666 or g.23309.CDS.1479 | -
ribonucleoside-triphosphate reductase (ATP) | ATP + Reduced thioredoxin -> dATP + H2O + Oxidized thioredoxin | cytosol | 1.17.4.2 | g.23309.CDS.81 | -
ribonucleoside-triphosphate reductase (GTP) | GTP + Reduced thioredoxin -> dGTP + H2O + Oxidized thioredoxin | cytosol | 1.17.4.2 | g.23309.CDS.81 | -
Thymidine Kinase (ATP:Thymidine) | ATP + Thymidine -> ADP + dTMP + H+ | cytosol | 2.7.1.145, 2.7.1.21 | g.23309.CDS.291 | -
UMP Kinase | ATP + UMP <-> ADP + UDP | cytosol | 2.7.4.14, 2.7.4.22, 2.7.4.4 | 1028803.3.peg.1766 | -
ITPcytidine 5-phosphotransferase | Cytidine + ITP(3-) -> CMP + H+ + IDP(3-) | cytosol | - | g.23309.CDS.780 | -
Nucleoside-Diphosphate Kinase (ATP:IDP) | ATP + IDP(3-) <-> ADP + ITP(3-) | cytosol | 2.7.4.6 | g.23309.CDS.998 | -

Genes: g.23309.CDS.1414, 1028803.3.peg.789, g.23309.CDS.262, g.23309.CDS.1129, g.23309.CDS.1799, g.23309.CDS.21, g.23309.CDS.714, 1028803.3.peg.1541, g.23309.CDS.77, g.23309.CDS.1746, g.23309.CDS.831, g.23309.CDS.1736, g.23309.CDS.1311, g.23309.CDS.285, g.23309.CDS.780, g.23309.CDS.80, g.23309.CDS.870, g.23309.CDS.1521, g.23309.CDS.1480, g.23309.CDS.291, g.23309.CDS.151, 1028803.3.peg.1252, 1028803.3.peg.1257, g.23309.CDS.1560, 1028803.3.peg.1251, g.23309.CDS.998, 1028803.3.peg.688, g.23309.CDS.15, g.23309.CDS.616, g.23309.CDS.815, g.23309.CDS.1666, g.23309.CDS.1479, g.23309.CDS.81, g.23309.CDS.530, 1028803.3.peg.1766, g.23309.CDS.1622

Subsystem: Nucleotide interconversion